Pathway: Metabolic pathways - Roseomonas marmotae (part 3 of 8)
KEGG pathway rmt01100
Organism: Roseomonas marmotae (Prokaryotes > Bacteria > Alphaproteobacteria > Roseomonas)
Derived from the reference map by orthology, which does not show that the pathway is active here.
Only part of this genome's gene assignments is listed here.

## Thiamine salvage pathway, HMP/HET => TMP (module M00899, complete in this genome)
Step 4: 4-Amino-5-hydroxymethyl-2-methylpyrimidine diphosphate + 4-Methyl-5-(2-phosphooxyethyl)thiazole <=> Thiamin monophosphate. 4-Amino-5-hydroxymethyl-2-methylpyrimidine diphosphate + 4-Methyl-5-(2-phosphooxyethyl)thiazole <=> Diphosphate + Thiamin monophosphate (R03223, EC 2.5.1.3). Catalysed by thiamine-phosphate pyrophosphorylase: thiE (IAI58_12075), IAI58_12855.

## Astaxanthin biosynthesis, beta-carotene => astaxanthin (module M01044, complete in this genome)
Step 1: beta-Carotene <=> Echinenone. beta-Carotene + 2 Reduced acceptor + 2 Oxygen <=> Echinenone + 2 Acceptor + 3 H2O (R05345, EC 1.14.99.63). Catalysed by beta-carotene/zeaxanthin 4-ketolase: IAI58_06190.
Step 2: Echinenone <=> Canthaxanthin. Echinenone + 2 Reduced acceptor + 2 Oxygen <=> Canthaxanthin + 2 Acceptor + 3 H2O (R07563, EC 1.14.99.63). Catalysed by beta-carotene/zeaxanthin 4-ketolase: IAI58_06190.
Step 3: Canthaxanthin <=> Phoenicoxanthin. Canthaxanthin + 2 Reduced ferredoxin + H+ + Oxygen <=> Phoenicoxanthin + 2 Oxidized ferredoxin + H2O (R07568, EC 1.14.15.24). Catalysed by beta-carotene 3-hydroxylase: IAI58_06215.
Step 4: Phoenicoxanthin <=> Astaxanthin. Phoenicoxanthin + 2 Reduced ferredoxin + H+ + Oxygen <=> Astaxanthin + 2 Oxidized ferredoxin + H2O (R07572, EC 1.14.15.24). Catalysed by beta-carotene 3-hydroxylase: IAI58_06215.

## Zeaxanthin biosynthesis, lycopene => beta-carotene => zeaxanthin (module M01045, complete in this genome)
Step 1: Lycopene <=> gamma-Carotene (R05341, EC 5.5.1.19). Catalysed by lycopene beta-cyclase: crtY (IAI58_06195).
Step 2: gamma-Carotene <=> beta-Carotene (R03824, EC 5.5.1.19). Catalysed by lycopene beta-cyclase: crtY.
Step 3: beta-Carotene => beta-Cryptoxanthin. beta-Carotene + 2 Reduced ferredoxin + H+ + Oxygen <=> beta-Cryptoxanthin + 2 Oxidized ferredoxin + H2O (R07558, EC 1.14.15.24). Catalysed by beta-carotene 3-hydroxylase: IAI58_06215.
Step 4: beta-Cryptoxanthin => Zeaxanthin. beta-Cryptoxanthin + 2 Reduced ferredoxin + H+ + Oxygen <=> Zeaxanthin + 2 Oxidized ferredoxin + H2O (R07559, EC 1.14.15.24). Catalysed by beta-carotene 3-hydroxylase: IAI58_06215.

## Serine biosynthesis, glycerate-3P => serine (module M00020, complete in this genome)
Step 1: 3-Phospho-D-glycerate <=> 3-Phosphonooxypyruvate. 3-Phospho-D-glycerate + NAD+ <=> 3-Phosphonooxypyruvate + NADH + H+ (R01513, EC 1.1.1.95). Catalysed by D-3-phosphoglycerate dehydrogenase / 2-oxoglutarate reductase: serA (IAI58_05075), IAI58_08295, IAI58_09075, IAI58_19770.
Step 2: 3-Phosphonooxypyruvate <=> O-Phospho-L-serine. O-Phospho-L-serine + 2-Oxoglutarate <=> 3-Phosphonooxypyruvate + L-Glutamate (R04173, EC 2.6.1.52). Catalysed by phosphoserine aminotransferase: IAI58_11935.
Step 3: O-Phospho-L-serine <=> L-Serine. O-Phospho-L-serine + H2O <=> L-Serine + Orthophosphate (R00582, EC 3.1.3.3). Catalysed by phosphoserine phosphatase: serB (IAI58_08915).

## Proline biosynthesis, glutamate => proline (module M00015, complete in this genome)
Step 1: L-Glutamate <=> L-Glutamyl 5-phosphate. ATP + L-Glutamate <=> ADP + L-Glutamyl 5-phosphate (R00239, EC 2.7.2.11). Catalysed by glutamate 5-kinase: IAI58_16280.
Step 2: L-Glutamyl 5-phosphate <=> L-Glutamate 5-semialdehyde. L-Glutamate 5-semialdehyde + Orthophosphate + NADP+ <=> L-Glutamyl 5-phosphate + NADPH + H+ (R03313, EC 1.2.1.41). Catalysed by glutamate-5-semialdehyde dehydrogenase: IAI58_16285.
Step 3: L-Glutamate 5-semialdehyde <=> (S)-1-Pyrroline-5-carboxylate. L-Glutamate 5-semialdehyde <=> (S)-1-Pyrroline-5-carboxylate + H2O (R03314). Non-enzymatic.
Step 4: (S)-1-Pyrroline-5-carboxylate <=> L-Proline. L-Proline + NADP+ <=> (S)-1-Pyrroline-5-carboxylate + NADPH + H+ (R01251, EC 1.5.1.2). Catalysed by pyrroline-5-carboxylate reductase: IAI58_09230.

## Phosphatidylcholine (PC) biosynthesis, PE => PC (module M00091, complete in this genome)
Step 1: Phosphatidylethanolamine <=> Phosphatidyl-N-methylethanolamine. S-Adenosyl-L-methionine + Phosphatidylethanolamine <=> S-Adenosyl-L-homocysteine + Phosphatidyl-N-methylethanolamine (R02056, EC 2.1.1.17). Catalysed by phosphatidylethanolamine/phosphatidyl-N-methylethanolamine N-methyltransferase: IAI58_00830.
Step 2: Phosphatidyl-N-methylethanolamine <=> Phosphatidyl-N-dimethylethanolamine. S-Adenosyl-L-methionine + Phosphatidyl-N-methylethanolamine <=> S-Adenosyl-L-homocysteine + Phosphatidyl-N-dimethylethanolamine (R03424, EC 2.1.1.71). Catalysed by phosphatidylethanolamine/phosphatidyl-N-methylethanolamine N-methyltransferase: IAI58_00830.
Step 3: Phosphatidyl-N-dimethylethanolamine <=> Phosphatidylcholine. S-Adenosyl-L-methionine + Phosphatidyl-N-dimethylethanolamine <=> S-Adenosyl-L-homocysteine + Phosphatidylcholine (R01320, EC 2.1.1.71). Catalysed by phosphatidylethanolamine/phosphatidyl-N-methylethanolamine N-methyltransferase: IAI58_00830.

## Phosphatidylethanolamine (PE) biosynthesis, PA => PS => PE (module M00093, complete in this genome)
Step 1: Phosphatidate <=> CDP-diacylglycerol. CTP + Phosphatidate <=> Diphosphate + CDP-diacylglycerol (R01799, EC 2.7.7.41). Catalysed by phosphatidate cytidylyltransferase: IAI58_09865.
Step 2: CDP-diacylglycerol <=> Phosphatidylserine. CDP-diacylglycerol + L-Serine <=> CMP + Phosphatidylserine (R01800, EC 2.7.8.8). Catalysed by CDP-diacylglycerol---serine O-phosphatidyltransferase: IAI58_05545.
Step 3: Phosphatidylserine <=> Phosphatidylethanolamine. Phosphatidylserine <=> Phosphatidylethanolamine + CO2 (R02055, EC 4.1.1.65). Catalysed by phosphatidylserine decarboxylase: IAI58_05540.

## Arginine biosynthesis, ornithine => arginine (module M00844, complete in this genome)
Step 1: Carbamoyl phosphate + L-Ornithine <=> L-Citrulline. Carbamoyl phosphate + L-Ornithine <=> Orthophosphate + L-Citrulline (R01398, EC 2.1.3.3). Catalysed by ornithine carbamoyltransferase: argF (IAI58_15080).
Step 2: L-Citrulline + L-Aspartate <=> N-(L-Arginino)succinate. ATP + L-Citrulline + L-Aspartate <=> AMP + Diphosphate + N-(L-Arginino)succinate (R01954, EC 6.3.4.5). Catalysed by argininosuccinate synthase: IAI58_01600.
Step 3: N-(L-Arginino)succinate <=> L-Arginine + Fumarate. N-(L-Arginino)succinate <=> Fumarate + L-Arginine (R01086, EC 4.3.2.1). Catalysed by argininosuccinate lyase: IAI58_08390, argH (IAI58_14290).

## GDP-Man biosynthesis, Fru-6P => GDP-Man (module M01000, complete in this genome)
Step 1: D-Fructose 6-phosphate <=> D-Mannose 6-phosphate. D-Mannose 6-phosphate <=> D-Fructose 6-phosphate (R00772, EC 5.3.1.8). Catalysed by mannose-1-phosphate guanylyltransferase / mannose-6-phosphate isomerase: IAI58_08480.
Step 2: D-Mannose 6-phosphate <=> D-Mannose 1-phosphate (R01818, EC 5.4.2.8). Catalysed by phosphomannomutase: IAI58_16655.
Step 3: D-Mannose 1-phosphate <=> GDP-mannose. GTP + D-Mannose 1-phosphate <=> Diphosphate + GDP-mannose (R00885, EC 2.7.7.13). Catalysed by mannose-1-phosphate guanylyltransferase / mannose-6-phosphate isomerase: IAI58_08480.

## GDP-D-Rha biosynthesis, GDP-Man => GDP-D-Rha (module M01018, complete in this genome)
Step 1: GDP-mannose <=> GDP-4-dehydro-6-deoxy-D-mannose. GDP-mannose <=> GDP-4-dehydro-6-deoxy-D-mannose + H2O (R00888, EC 4.2.1.47). Catalysed by GDPmannose 4,6-dehydratase: gmd (IAI58_04405).
Step 2: GDP-4-dehydro-6-deoxy-D-mannose <=> GDP-6-deoxy-D-mannose. GDP-6-deoxy-D-mannose + NAD+ <=> GDP-4-dehydro-6-deoxy-D-mannose + NADH + H+ (R03397, EC 1.1.1.281). Catalysed by GDP-4-dehydro-6-deoxy-D-mannose reductase: IAI58_04410. Alternatively: GDP-6-deoxy-D-mannose + NADP+ <=> GDP-4-dehydro-6-deoxy-D-mannose + NADPH + H+ (R03399, EC 1.1.1.281). Catalysed by GDP-4-dehydro-6-deoxy-D-mannose reductase: IAI58_04410.

## Cysteine biosynthesis, serine => cysteine (module M00021, complete in this genome)
Step 1: L-Serine <=> O-Acetyl-L-serine. L-Serine + Acetyl-CoA <=> O-Acetyl-L-serine + CoA (R00586, EC 2.3.1.30). Catalysed by serine O-acetyltransferase: cysE (IAI58_08450).
Step 2: O-Acetyl-L-serine + Hydrogen sulfide <=> L-Cysteine. O-Acetyl-L-serine + Hydrogen sulfide <=> L-Cysteine + Acetate (R00897, EC 2.5.1.47). Catalysed by cysteine synthase: IAI58_00865, cysK (IAI58_21930).

## Polyamine biosynthesis, arginine => ornithine => putrescine (module M00134, complete in this genome)
Step 1: L-Arginine <=> L-Ornithine. L-Arginine + H2O <=> L-Ornithine + Urea (R00551, EC 3.5.3.1). Catalysed by arginase: rocF (IAI58_21840).
Step 2: L-Ornithine <=> Putrescine. L-Ornithine <=> Putrescine + CO2 (R00670, EC 4.1.1.17). Catalysed by ornithine decarboxylase: IAI58_04935.

## Glutathione biosynthesis, glutamate => glutathione (module M00118, complete in this genome)
Step 1: L-Glutamate <=> gamma-L-Glutamyl-L-cysteine. ATP + L-Glutamate + L-Cysteine <=> ADP + Orthophosphate + gamma-L-Glutamyl-L-cysteine (R00894, EC 6.3.2.2). Catalysed by glutamate---cysteine ligase: IAI58_03050.
Step 2: gamma-L-Glutamyl-L-cysteine <=> Glutathione. ATP + gamma-L-Glutamyl-L-cysteine + Glycine <=> ADP + Orthophosphate + Glutathione (R00497, EC 6.3.2.3). Catalysed by glutathione synthase: gshB (IAI58_02840).

## CAM (Crassulacean acid metabolism), light (module M00169, complete in this genome)
Step 1: (S)-Malate <=> Pyruvate + CO2. (S)-Malate + NADP+ <=> Pyruvate + CO2 + NADPH + H+ (R00216, EC 1.1.1.40). Catalysed by malate dehydrogenase (oxaloacetate-decarboxylating)(NADP+): IAI58_03295, IAI58_16630.
Step 2: Pyruvate <=> Phosphoenolpyruvate. ATP + Pyruvate + Orthophosphate <=> AMP + Phosphoenolpyruvate + Diphosphate (R00206, EC 2.7.9.1). Catalysed by pyruvate, orthophosphate dikinase: IAI58_06730.

## Proline degradation, proline => glutamate (module M00970, complete in this genome)
Step 1: L-Proline <=> (S)-1-Pyrroline-5-carboxylate. L-Proline + Quinone <=> (S)-1-Pyrroline-5-carboxylate + Hydroquinone (R01253, EC 1.5.5.2). Catalysed by RHH-type transcriptional regulator, proline utilization regulon repressor / proline dehydrogenase / delta 1-pyrroline-5-carboxylate dehydrogenase: putA (IAI58_08765).
Step 2: (S)-1-Pyrroline-5-carboxylate <=> L-Glutamate 5-semialdehyde. L-Glutamate 5-semialdehyde <=> (S)-1-Pyrroline-5-carboxylate + H2O (R03314). Non-enzymatic.
Step 3: L-Glutamate 5-semialdehyde <=> L-Glutamate. L-Glutamate 5-semialdehyde + NADP+ + H2O <=> L-Glutamate + NADPH + H+ (R13148, EC 1.2.1.88). Catalysed by RHH-type transcriptional regulator, proline utilization regulon repressor / proline dehydrogenase / delta 1-pyrroline-5-carboxylate dehydrogenase: putA.

## UDP-GlcA/GalA biosynthesis, UDP-Glc => UDP-GlcA => UDP-GalA (module M00999, complete in this genome)
Step 1: UDP-glucose <=> UDP-glucuronate. UDP-glucose + H2O + 2 NAD+ <=> UDP-glucuronate + 2 NADH + 2 H+ (R00286, EC 1.1.1.22). Catalysed by UDPglucose 6-dehydrogenase: IAI58_16650.
Step 2: UDP-glucuronate <=> UDP-D-galacturonate (R01385, EC 5.1.3.6). Catalysed by UDP-glucuronate 4-epimerase: IAI58_12575.

## UDP-Galf biosynthesis, UDP-Glc => UDP-Galf (module M01004, complete in this genome)
Step 1: UDP-glucose <=> UDP-alpha-D-galactose (R00291, EC 5.1.3.2). Catalysed by UDP-glucose 4-epimerase: galE (IAI58_02350), IAI58_13680, galE (IAI58_18470).
Step 2: UDP-alpha-D-galactose <=> UDP-alpha-D-galactofuranose (R00505, EC 5.4.99.9). Catalysed by UDP-galactopyranose mutase: glf (IAI58_02355).

## beta-Oxidation (module M00087, partly present)
Step 1: Palmitoyl-CoA <=> trans-Hexadec-2-enoyl-CoA. Palmitoyl-CoA + FAD <=> trans-Hexadec-2-enoyl-CoA + FADH2 (R01279, EC 1.3.8.7). Catalysed by acyl-CoA dehydrogenase: IAI58_04055.
Step 2: trans-Hexadec-2-enoyl-CoA <=> (S)-3-Hydroxyhexadecanoyl-CoA. (S)-3-Hydroxyhexadecanoyl-CoA <=> trans-Hexadec-2-enoyl-CoA + H2O (R04738, EC 4.2.1.17). Catalysed by enoyl-CoA hydratase: IAI58_16880.
Step 3: (S)-3-Hydroxyhexadecanoyl-CoA <=> 3-Oxopalmitoyl-CoA. (S)-3-Hydroxyhexadecanoyl-CoA + NAD+ <=> 3-Oxopalmitoyl-CoA + NADH + H+ (R04737, EC 1.1.1.35). Catalysed by 3-hydroxyacyl-CoA dehydrogenase: IAI58_14715.
Step 4: 3-Oxopalmitoyl-CoA <=> Tetradecanoyl-CoA + Acetyl-CoA. Reaction R03991.
Step 5: Tetradecanoyl-CoA <=> trans-Tetradec-2-enoyl-CoA. Tetradecanoyl-CoA + FAD <=> trans-Tetradec-2-enoyl-CoA + FADH2 (R03990, EC 1.3.8.7). Catalysed by acyl-CoA dehydrogenase: IAI58_04055.
Step 6: trans-Tetradec-2-enoyl-CoA <=> (S)-3-Hydroxytetradecanoyl-CoA. (S)-3-Hydroxytetradecanoyl-CoA <=> trans-Tetradec-2-enoyl-CoA + H2O (R04740, EC 4.2.1.17). Catalysed by enoyl-CoA hydratase: IAI58_16880.
Step 7: (S)-3-Hydroxytetradecanoyl-CoA <=> 3-Oxotetradecanoyl-CoA. (S)-3-Hydroxytetradecanoyl-CoA + NAD+ <=> 3-Oxotetradecanoyl-CoA + NADH (R04739, EC 1.1.1.35). Catalysed by 3-hydroxyacyl-CoA dehydrogenase: IAI58_14715.
Step 8: 3-Oxotetradecanoyl-CoA <=> Lauroyl-CoA + Acetyl-CoA. Reaction R03858.
Step 9: Lauroyl-CoA <=> 2-trans-Dodecenoyl-CoA. Lauroyl-CoA + FAD <=> 2-trans-Dodecenoyl-CoA + FADH2 (R03857, EC 1.3.8.7). Catalysed by acyl-CoA dehydrogenase: IAI58_04055.
Step 10: 2-trans-Dodecenoyl-CoA <=> (S)-3-Hydroxydodecanoyl-CoA. (S)-3-Hydroxydodecanoyl-CoA <=> 2-trans-Dodecenoyl-CoA + H2O (R04170, EC 4.2.1.17). Catalysed by enoyl-CoA hydratase: IAI58_16880.
Step 11: (S)-3-Hydroxydodecanoyl-CoA <=> 3-Oxododecanoyl-CoA. (S)-3-Hydroxydodecanoyl-CoA + NAD+ <=> 3-Oxododecanoyl-CoA + NADH + H+ (R04741, EC 1.1.1.35). Catalysed by 3-hydroxyacyl-CoA dehydrogenase: IAI58_14715.
Step 12: 3-Oxododecanoyl-CoA <=> Decanoyl-CoA + Acetyl-CoA. Reaction R04742.
Step 13: Decanoyl-CoA <=> trans-Dec-2-enoyl-CoA. Decanoyl-CoA + FAD <=> trans-Dec-2-enoyl-CoA + FADH2 (R04754, EC 1.3.8.7). Catalysed by acyl-CoA dehydrogenase: IAI58_04055.
Step 14: trans-Dec-2-enoyl-CoA <=> (S)-Hydroxydecanoyl-CoA. (S)-Hydroxydecanoyl-CoA <=> trans-Dec-2-enoyl-CoA + H2O (R04744, EC 4.2.1.17). Catalysed by enoyl-CoA hydratase: IAI58_16880.
Step 15: (S)-Hydroxydecanoyl-CoA <=> 3-Oxodecanoyl-CoA. (S)-Hydroxydecanoyl-CoA + NAD+ <=> 3-Oxodecanoyl-CoA + NADH + H+ (R04743, EC 1.1.1.35). Catalysed by 3-hydroxyacyl-CoA dehydrogenase: IAI58_14715.
Step 16: 3-Oxodecanoyl-CoA <=> Octanoyl-CoA + Acetyl-CoA. Reaction R03778.
Step 17: Octanoyl-CoA <=> trans-Oct-2-enoyl-CoA. Octanoyl-CoA + FAD <=> trans-Oct-2-enoyl-CoA + FADH2 (R03777, EC 1.3.8.7). Catalysed by acyl-CoA dehydrogenase: IAI58_04055.
Step 18: trans-Oct-2-enoyl-CoA <=> (S)-3-Hydroxyoctanoyl-CoA. (S)-3-Hydroxyoctanoyl-CoA <=> trans-Oct-2-enoyl-CoA + H2O (R04746, EC 4.2.1.17). Catalysed by enoyl-CoA hydratase: IAI58_16880.
Step 19: (S)-3-Hydroxyoctanoyl-CoA <=> 3-Oxooctanoyl-CoA. (S)-3-Hydroxyoctanoyl-CoA + NAD+ <=> 3-Oxooctanoyl-CoA + NADH + H+ (R04745, EC 1.1.1.35). Catalysed by 3-hydroxyacyl-CoA dehydrogenase: IAI58_14715.
Step 20: 3-Oxooctanoyl-CoA <=> Hexanoyl-CoA + Acetyl-CoA. Reaction R04747.
Step 21: Hexanoyl-CoA <=> trans-Hex-2-enoyl-CoA. Hexanoyl-CoA + FAD <=> trans-Hex-2-enoyl-CoA + FADH2 (R04751, EC 1.3.8.7). Catalysed by acyl-CoA dehydrogenase: IAI58_04055.
Step 22: trans-Hex-2-enoyl-CoA <=> (S)-Hydroxyhexanoyl-CoA. (S)-Hydroxyhexanoyl-CoA <=> trans-Hex-2-enoyl-CoA + H2O (R04749, EC 4.2.1.17). Catalysed by enoyl-CoA hydratase: IAI58_16880.
Step 23: (S)-Hydroxyhexanoyl-CoA <=> 3-Oxohexanoyl-CoA. (S)-Hydroxyhexanoyl-CoA + NAD+ <=> 3-Oxohexanoyl-CoA + NADH + H+ (R04748, EC 1.1.1.35). Catalysed by 3-hydroxyacyl-CoA dehydrogenase: IAI58_14715.
Step 24: 3-Oxohexanoyl-CoA <=> Butanoyl-CoA + Acetyl-CoA. Acetyl-CoA + Butanoyl-CoA <=> CoA + 3-Oxohexanoyl-CoA (R01177, EC 2.3.1.9). Catalysed by acetyl-CoA C-acetyltransferase: IAI58_14330.
Step 25: Butanoyl-CoA <=> Crotonoyl-CoA. Butanoyl-CoA + FAD <=> FADH2 + Crotonoyl-CoA (R01175, EC 1.3.8.7). Catalysed by acyl-CoA dehydrogenase: IAI58_04055.
Step 26: Crotonoyl-CoA <=> (S)-3-Hydroxybutanoyl-CoA. (S)-3-Hydroxybutanoyl-CoA <=> Crotonoyl-CoA + H2O (R03026, EC 4.2.1.17). Catalysed by enoyl-CoA hydratase: IAI58_16880.
Step 27: (S)-3-Hydroxybutanoyl-CoA <=> Acetoacetyl-CoA. (S)-3-Hydroxybutanoyl-CoA + NAD+ <=> Acetoacetyl-CoA + NADH + H+ (R01975, EC 1.1.1.35). Catalysed by 3-hydroxyacyl-CoA dehydrogenase: IAI58_14715.
Step 28: Acetoacetyl-CoA <=> Acetyl-CoA. 2 Acetyl-CoA <=> CoA + Acetoacetyl-CoA (R00238, EC 2.3.1.9). Catalysed by acetyl-CoA C-acetyltransferase: IAI58_14330.

## Reductive pentose phosphate cycle (Calvin cycle) (module M00165, partly present)
Step 1: CO2 + D-Ribulose 1,5-bisphosphate <=> 3-Phospho-D-glycerate. Reaction R00024.
Step 2: 3-Phospho-D-glycerate <=> 3-Phospho-D-glyceroyl phosphate. Reaction R01512 (IAI58_11825), as in step 7 of module M00001.
Step 3: 3-Phospho-D-glyceroyl phosphate <=> D-Glyceraldehyde 3-phosphate. Reaction R01061 (gap), as in step 6 of module M00001.
Step 4: D-Glyceraldehyde 3-phosphate <=> Glycerone phosphate. Reaction R01015 (IAI58_10445), as in step 5 of module M00001.
Step 5: D-Glyceraldehyde 3-phosphate + Glycerone phosphate <=> D-Fructose 1,6-bisphosphate. Reaction R01068 (fbaA, IAI58_12070), as in step 4 of module M00001.
Step 6: D-Fructose 1,6-bisphosphate <=> D-Fructose 6-phosphate. Reaction R00762 (glpX), as in step 8 of module M00003.
Step 7: D-Fructose 6-phosphate + D-Glyceraldehyde 3-phosphate <=> D-Erythrose 4-phosphate + D-Xylulose 5-phosphate. Reaction R01067 (tkt), as in step 1 of module M00007.
Step 8: D-Erythrose 4-phosphate + Glycerone phosphate <=> Sedoheptulose 1,7-bisphosphate. Sedoheptulose 1,7-bisphosphate <=> Glycerone phosphate + D-Erythrose 4-phosphate (R01829, EC 4.1.2.13). Catalysed by fructose-bisphosphate aldolase, class II: fbaA; fructose-bisphosphate aldolase, class I: IAI58_12070.
Step 9: From the product of step 7: D-Erythrose 4-phosphate + D-Fructose 6-phosphate <=> Sedoheptulose 7-phosphate + D-Glyceraldehyde 3-phosphate. Reaction R08575 (fsa), as in step 2 of module M00007.
Step 10: From the product of step 8: Sedoheptulose 1,7-bisphosphate <=> Sedoheptulose 7-phosphate. Sedoheptulose 1,7-bisphosphate + H2O <=> Sedoheptulose 7-phosphate + Orthophosphate (R01845, EC 3.1.3.11, 3.1.3.37). Catalysed by fructose-1,6-bisphosphatase II / sedoheptulose-1,7-bisphosphatase: glpX.
Step 11: Sedoheptulose 7-phosphate + D-Glyceraldehyde 3-phosphate <=> D-Ribose 5-phosphate + D-Xylulose 5-phosphate. Reaction R01641 (tkt), as in step 3 of module M00007.
Step 12: D-Ribose 5-phosphate <=> D-Ribulose 5-phosphate. Reaction R01056 (rpiB), as in step 5 of module M00007.
Step 13: From the product of step 11: D-Xylulose 5-phosphate <=> D-Ribulose 5-phosphate. Reaction R01529 (IAI58_01765), as in step 4 of module M00007.
Step 14: D-Ribulose 5-phosphate <=> D-Ribulose 1,5-bisphosphate. Reaction R01523.

## Pentose phosphate pathway (Pentose phosphate cycle) (module M00004, partly present)
Step 1: beta-D-Glucose 6-phosphate <=> D-Glucono-1,5-lactone 6-phosphate. beta-D-Glucose 6-phosphate + NADP+ <=> D-Glucono-1,5-lactone 6-phosphate + NADPH + H+ (R02736, EC 1.1.1.363, 1.1.1.49). Catalysed by glucose-6-phosphate 1-dehydrogenase: zwf (IAI58_04600). Alternatively: beta-D-Glucose 6-phosphate + NAD+ <=> D-Glucono-1,5-lactone 6-phosphate + NADH + H+ (R10907, EC 1.1.1.363). Catalysed by glucose-6-phosphate 1-dehydrogenase: zwf.
Step 2: D-Glucono-1,5-lactone 6-phosphate <=> 6-Phospho-D-gluconate. D-Glucono-1,5-lactone 6-phosphate + H2O <=> 6-Phospho-D-gluconate (R02035, EC 3.1.1.31). Catalysed by 6-phosphogluconolactonase: IAI58_02565.
Step 3: 6-Phospho-D-gluconate <=> D-Ribulose 5-phosphate. Reaction R01528 or R10221.
Step 4: D-Ribulose 5-phosphate <=> D-Xylulose 5-phosphate. Reaction R01529 (IAI58_01765), as in step 4 of module M00007.
Step 5: From the product of step 3: D-Ribulose 5-phosphate <=> D-Ribose 5-phosphate. Reaction R01056 (rpiB), as in step 5 of module M00007.
Step 6: D-Ribose 5-phosphate + D-Xylulose 5-phosphate <=> Sedoheptulose 7-phosphate + D-Glyceraldehyde 3-phosphate. Reaction R01641 (tkt), as in step 3 of module M00007.
Step 7: Sedoheptulose 7-phosphate + D-Glyceraldehyde 3-phosphate <=> D-Erythrose 4-phosphate + D-Fructose 6-phosphate. Reaction R08575 (fsa), as in step 2 of module M00007.
Step 8: D-Erythrose 4-phosphate + D-Xylulose 5-phosphate <=> D-Fructose 6-phosphate + D-Glyceraldehyde 3-phosphate. Reaction R01067 (tkt), as in step 1 of module M00007.
Step 9: D-Fructose 6-phosphate <=> alpha-D-Glucose 6-phosphate. Reaction R13199 (pgi), as in step 2 of module M00001.
Step 10: alpha-D-Glucose 6-phosphate <=> beta-D-Glucose 6-phosphate (R02739, EC 5.3.1.9). Catalysed by glucose-6-phosphate isomerase: pgi.

## Reductive citrate cycle (Arnon-Buchanan cycle) (module M00173, partly present)
Step 1: Acetyl-CoA <=> Pyruvate. Reaction R01196 or R10866.
Step 2: Pyruvate <=> Phosphoenolpyruvate. ATP + Pyruvate + H2O <=> AMP + Phosphoenolpyruvate + Orthophosphate (R00199, EC 2.7.9.2). Catalysed by pyruvate, water dikinase: ppsA (IAI58_21005). Alternatively: Reaction R00206 (IAI58_06730), as in step 2 of module M00169.
Step 3: Phosphoenolpyruvate <=> Oxaloacetate. Orthophosphate + Oxaloacetate <=> H2O + Phosphoenolpyruvate + CO2 (R00345, EC 4.1.1.31). Catalysed by phosphoenolpyruvate carboxylase: IAI58_00885.
Step 4: Oxaloacetate <=> (S)-Malate. Reaction R00342 (mdh), as in step 10 of module M00009.
Step 5: (S)-Malate <=> Fumarate. Reaction R01082 (IAI58_08845, IAI58_17710, IAI58_17715, IAI58_08825), as in step 9 of module M00009.
Step 6: Fumarate <=> Succinate. Reaction R02164 (IAI58_05625, IAI58_05630, sdhC, sdhD), as in step 8 of module M00009.
Step 7: Succinate <=> Succinyl-CoA. Reaction R00405 (sucD, sucC), as in step 7 of module M00009.
Step 8: Succinyl-CoA <=> 2-Oxoglutarate. Reaction R01197.
Step 9: 2-Oxoglutarate <=> Isocitrate. Reaction R00267 (IAI58_10605), as in step 3 of module M00009.
Step 10: Isocitrate <=> cis-Aconitate. Reaction R01900 (acnA), as in step 2 of module M00009.
Step 11: cis-Aconitate <=> Citrate. Reaction R01325 (acnA), as in step 2 of module M00009.
Step 12: Citrate <=> (3S)-Citryl-CoA. Reaction R01322.
Step 13: (3S)-Citryl-CoA <=> Oxaloacetate + Acetyl-CoA. Reaction R00354.

## Tetrahydrofolate biosynthesis, GTP => THF (module M00126, partly present)
Step 1: GTP <=> Formamidopyrimidine nucleoside triphosphate. GTP + H2O <=> Formamidopyrimidine nucleoside triphosphate (R00428, EC 3.5.4.16). Catalysed by GTP cyclohydrolase IA: folE (IAI58_15105).
Step 2: Formamidopyrimidine nucleoside triphosphate <=> 2,5-Diaminopyrimidine nucleoside triphosphate. Formamidopyrimidine nucleoside triphosphate + H2O <=> 2,5-Diaminopyrimidine nucleoside triphosphate + Formate (R05046, EC 3.5.4.16). Catalysed by GTP cyclohydrolase IA: folE.
Step 3: 2,5-Diaminopyrimidine nucleoside triphosphate <=> 2,5-Diamino-6-(5'-triphosphoryl-3',4'-trihydroxy-2'-oxopentyl)-amino-4-oxopyrimidine (R05048, EC 3.5.4.16). Catalysed by GTP cyclohydrolase IA: folE.
Step 4: 2,5-Diamino-6-(5'-triphosphoryl-3',4'-trihydroxy-2'-oxopentyl)-amino-4-oxopyrimidine <=> 7,8-Dihydroneopterin 3'-triphosphate. 7,8-Dihydroneopterin 3'-triphosphate + H2O <=> 2,5-Diamino-6-(5'-triphosphoryl-3',4'-trihydroxy-2'-oxopentyl)-amino-4-oxopyrimidine (R04639, EC 3.5.4.16). Catalysed by GTP cyclohydrolase IA: folE.
Step 5: 7,8-Dihydroneopterin 3'-triphosphate <=> Dihydroneopterin phosphate. Reaction R04638.
Step 6: Dihydroneopterin phosphate <=> 7,8-Dihydroneopterin. Reaction R04621.
Step 7: 7,8-Dihydroneopterin <=> 6-(Hydroxymethyl)-7,8-dihydropterin. 7,8-Dihydroneopterin <=> Glycolaldehyde + 6-(Hydroxymethyl)-7,8-dihydropterin (R03504, EC 4.1.2.25). Catalysed by 7,8-dihydroneopterin aldolase/epimerase/oxygenase: IAI58_09295.
Step 8: 6-(Hydroxymethyl)-7,8-dihydropterin <=> 6-Hydroxymethyl-7,8-dihydropterin diphosphate. ATP + 6-(Hydroxymethyl)-7,8-dihydropterin <=> AMP + 6-Hydroxymethyl-7,8-dihydropterin diphosphate (R03503, EC 2.7.6.3). Catalysed by 2-amino-4-hydroxy-6-hydroxymethyldihydropteridine diphosphokinase: folK (IAI58_10735).
Step 9: From the product of step 7: 6-(Hydroxymethyl)-7,8-dihydropterin <=> Dihydropteroate. 6-(Hydroxymethyl)-7,8-dihydropterin + 4-Aminobenzoate <=> Dihydropteroate + H2O (R03066, EC 2.5.1.15). Catalysed by dihydropteroate synthase: folP (IAI58_11955).
Step 10: From the product of step 8: 6-Hydroxymethyl-7,8-dihydropterin diphosphate <=> Dihydropteroate. 6-Hydroxymethyl-7,8-dihydropterin diphosphate + 4-Aminobenzoate <=> Diphosphate + Dihydropteroate (R03067, EC 2.5.1.15). Catalysed by dihydropteroate synthase: folP.
Step 11: Dihydropteroate <=> Dihydrofolate. ATP + Dihydropteroate + L-Glutamate <=> ADP + Orthophosphate + Dihydrofolate (R02237, EC 6.3.2.12, 6.3.2.17). Catalysed by dihydrofolate synthase / folylpolyglutamate synthase: IAI58_04450.
Step 12: Dihydrofolate <=> Tetrahydrofolate. Reaction R00936 or R00939.

## KDO2-lipid A biosynthesis, Raetz pathway, LpxL-LpxM type (module M00060, partly present)
Step 1: UDP-N-acetyl-alpha-D-glucosamine <=> UDP-3-O-(3-hydroxytetradecanoyl)-N-acetylglucosamine. (3R)-3-Hydroxytetradecanoyl-[acyl-carrier protein] + UDP-N-acetyl-alpha-D-glucosamine <=> Acyl-carrier protein + UDP-3-O-(3-hydroxytetradecanoyl)-N-acetylglucosamine (R04567, EC 2.3.1.129). Catalysed by UDP-N-acetylglucosamine acyltransferase: lpxA (IAI58_09900).
Step 2: UDP-3-O-(3-hydroxytetradecanoyl)-N-acetylglucosamine <=> UDP-3-O-(3-hydroxytetradecanoyl)-D-glucosamine. UDP-3-O-(3-hydroxytetradecanoyl)-N-acetylglucosamine + H2O <=> UDP-3-O-(3-hydroxytetradecanoyl)-D-glucosamine + Acetate (R04587, EC 3.5.1.108). Catalysed by UDP-3-O-[3-hydroxymyristoyl] N-acetylglucosamine deacetylase: IAI58_08135.
Step 3: UDP-3-O-(3-hydroxytetradecanoyl)-D-glucosamine <=> UDP-2,3-bis(3-hydroxytetradecanoyl)glucosamine. UDP-3-O-(3-hydroxytetradecanoyl)-D-glucosamine + (3R)-3-Hydroxytetradecanoyl-[acyl-carrier protein] <=> UDP-2,3-bis(3-hydroxytetradecanoyl)glucosamine + Acyl-carrier protein (R04550, EC 2.3.1.191). Catalysed by UDP-3-O-[3-hydroxymyristoyl] glucosamine N-acyltransferase: lpxD (IAI58_09890).
Step 4: UDP-2,3-bis(3-hydroxytetradecanoyl)glucosamine <=> Lipid X. UDP-2,3-bis(3-hydroxytetradecanoyl)glucosamine + H2O <=> UMP + Lipid X (R04549, EC 3.6.1.54). Catalysed by UDP-2,3-diacylglucosamine hydrolase: lpxI (IAI58_09905).
Step 5: UDP-2,3-bis(3-hydroxytetradecanoyl)glucosamine + Lipid X <=> Lipid A disaccharide. UDP-2,3-bis(3-hydroxytetradecanoyl)glucosamine + Lipid X <=> UDP + Lipid A disaccharide (R04606, EC 2.4.1.182). Catalysed by lipid-A-disaccharide synthase: lpxB (IAI58_14105).
Step 6: Lipid A disaccharide <=> 2,3,2'3'-Tetrakis(3-hydroxytetradecanoyl)-D-glucosaminyl-1,6-beta-D-glucosamine 1,4'-bisphosphate. ATP + Lipid A disaccharide <=> ADP + 2,3,2'3'-Tetrakis(3-hydroxytetradecanoyl)-D-glucosaminyl-1,6-beta-D-glucosamine 1,4'-bisphosphate (R04657, EC 2.7.1.130). Catalysed by tetraacyldisaccharide 4'-kinase: lpxK (IAI58_16330).
Step 7: 2,3,2'3'-Tetrakis(3-hydroxytetradecanoyl)-D-glucosaminyl-1,6-beta-D-glucosamine 1,4'-bisphosphate <=> 3-Deoxy-D-manno-octulosonyl-lipid IV(A). 2,3,2'3'-Tetrakis(3-hydroxytetradecanoyl)-D-glucosaminyl-1,6-beta-D-glucosamine 1,4'-bisphosphate + CMP-3-deoxy-D-manno-octulosonate <=> 3-Deoxy-D-manno-octulosonyl-lipid IV(A) + CMP (R04658, EC 2.4.99.12). Catalysed by 3-deoxy-D-manno-octulosonic-acid transferase: IAI58_16325.
Step 8: 3-Deoxy-D-manno-octulosonyl-lipid IV(A) <=> KDO2-lipid IVA. 3-Deoxy-D-manno-octulosonyl-lipid IV(A) + CMP-3-deoxy-D-manno-octulosonate <=> KDO2-lipid IVA + CMP (R05074, EC 2.4.99.13). Catalysed by 3-deoxy-D-manno-octulosonic-acid transferase: IAI58_16325.
Step 9: KDO2-lipid IVA <=> Lauroyl-KDO2-lipid IV(A). Dodecanoyl-[acyl-carrier protein] + KDO2-lipid IVA <=> Lauroyl-KDO2-lipid IV(A) + Acyl-carrier protein (R05146, EC 2.3.1.241). Catalysed by Kdo2-lipid IVA lauroyltransferase/acyltransferase: IAI58_05425, IAI58_12255.
Step 10: Lauroyl-KDO2-lipid IV(A) <=> KDO2-lipid A. Reaction R05075.

## Methionine biosynthesis, aspartate => homoserine => methionine (module M00017, partly present)
Step 1: L-Aspartate <=> 4-Phospho-L-aspartate. Reaction R00480 (IAI58_09630), as in step 1 of module M00016.
Step 2: 4-Phospho-L-aspartate <=> L-Aspartate 4-semialdehyde. Reaction R02291 (IAI58_05605, IAI58_07110), as in step 2 of module M00016.
Step 3: L-Aspartate 4-semialdehyde <=> L-Homoserine. Reaction R01773 (IAI58_13070), as in step 3 of module M00018. Alternatively: Reaction R01775 (IAI58_13070), as in step 3 of module M00018.
Step 4: L-Homoserine <=> O-Succinyl-L-homoserine. Succinyl-CoA + L-Homoserine <=> CoA + O-Succinyl-L-homoserine (R01777, EC 2.3.1.46). Catalysed by homoserine O-acetyltransferase/O-succinyltransferase: IAI58_06640, IAI58_08020, IAI58_13190, IAI58_15980.
Step 5: O-Succinyl-L-homoserine <=> L-Cystathionine. Reaction R03260.
Step 6: From the product of step 3: L-Homoserine <=> O-Phospho-L-homoserine. Reaction R01771 (IAI58_15015), as in step 4 of module M00018.
Step 7: O-Phospho-L-homoserine <=> L-Cystathionine. Reaction R13363.
Step 8: L-Cystathionine <=> L-Homocysteine. L-Cystathionine + H2O <=> L-Homocysteine + Ammonia + Pyruvate (R01286, EC 4.4.1.13). Catalysed by cysteine-S-conjugate beta-lyase: metC (IAI58_14050).
Step 9: L-Homocysteine <=> L-Methionine. 5-Methyltetrahydrofolate + L-Homocysteine <=> Tetrahydrofolate + L-Methionine (R00946, EC 2.1.1.13). Catalysed by 5-methyltetrahydrofolate--homocysteine methyltransferase: metH (IAI58_04965). Alternatively: 5-Methyltetrahydropteroyltri-L-glutamate + L-Homocysteine <=> Tetrahydropteroyltri-L-glutamate + L-Methionine (R04405, EC 2.1.1.14). Catalysed by 5-methyltetrahydropteroyltriglutamate--homocysteine methyltransferase: IAI58_05985.

## Photorespiration (module M00532, partly present)
Step 1: D-Ribulose 1,5-bisphosphate <=> 2-Phosphoglycolate + 3-Phospho-D-glycerate. Reaction R03140.
Step 2: 2-Phosphoglycolate <=> Glycolate. 2-Phosphoglycolate + H2O <=> Glycolate + Orthophosphate (R01334, EC 3.1.3.18). Catalysed by phosphoglycolate phosphatase: IAI58_11205, gph (IAI58_13805), IAI58_18395.
Step 3: Glycolate + Oxygen <=> Glyoxylate + Hydrogen peroxide (R00475, EC 1.1.3.15). Catalysed by glycolate dehydrogenase FAD-linked subunit: IAI58_16575; glycolate dehydrogenase FAD-binding subunit: IAI58_16570; glycolate dehydrogenase iron-sulfur subunit: glcF (IAI58_16565).
Step 4: Hydrogen peroxide => Oxygen. 2 Hydrogen peroxide <=> Oxygen + 2 H2O (R00009, EC 1.11.1.6). Catalysed by catalase: IAI58_08720, IAI58_17895, IAI58_20360.
Step 5: From the product of step 3: Glyoxylate + L-Glutamate <=> 2-Oxoglutarate + Glycine. Glycine + 2-Oxoglutarate <=> Glyoxylate + L-Glutamate (R00372, EC 2.6.1.44). Catalysed by alanine-glyoxylate transaminase / serine-glyoxylate transaminase / serine-pyruvate transaminase: IAI58_09555.
  Alternative to step 5: Glyoxylate <=> Glycine. L-Alanine + Glyoxylate <=> Pyruvate + Glycine (R00369, EC 2.6.1.44). Catalysed by alanine-glyoxylate transaminase / serine-glyoxylate transaminase / serine-pyruvate transaminase: IAI58_09555.
Step 6: Glycine <=> L-Serine. Reaction R00945 (IAI58_10095), as in step 1 of module M00140.
Step 7: L-Serine + Glyoxylate <=> Hydroxypyruvate + Glycine (R00588, EC 2.6.1.45). Catalysed by alanine-glyoxylate transaminase / serine-glyoxylate transaminase / serine-pyruvate transaminase: IAI58_09555.
Step 8: Hydroxypyruvate <=> D-Glycerate. D-Glycerate + NAD+ <=> Hydroxypyruvate + NADH + H+ (R01388, EC 1.1.1.81). Catalysed by glyoxylate/hydroxypyruvate reductase: IAI58_06460. Alternatively: D-Glycerate + NADP+ <=> Hydroxypyruvate + NADPH + H+ (R01392, EC 1.1.1.79, 1.1.1.81). Catalysed by glyoxylate/hydroxypyruvate reductase: IAI58_06460.
